Recon3_3 (opencobra/COBRA.papers): Pentose and glucuronate interconversions
Organism: Homo sapiens
11 reactions and 6 genes.
The model file names no subsystems; reactions are grouped by the subsystem or pathway that their identifiers have in BiGG, VMH, KEGG or MetaCyc, so a group may be only a fragment of its pathway.

reaction | equation | compartment | EC | gene rule | PMID
Arabinose Reductase | Proton + Nicotinamide Adenine Dinucleotide Phosphate - Reduced + L-Arabinose -> Nicotinamide Adenine Dinucleotide Phosphate + L-Arabinitol | cytosol | 1.1.1.21 | AKR1A1 or AKR7A2 or AKR1A1 or AKR1B1 | 12071861, 12359133, 15234337, 9823300
L-Arabinitol 4-Dehydrogenase | Nicotinamide Adenine Dinucleotide + L-Arabinitol <-> Proton + Nicotinamide Adenine Dinucleotide - Reduced + L-Xylulose | cytosol | 1.1.1.12 | - | 12359133, 13922173, 15234337
Dehydro-L-Gulonate Decarboxylase | Proton + 3-Dehydro-L-Gulonate <-> Carbon Dioxide + L-Xylulose | cytosol | 4.1.1.34 | - | 6821187
Xylulose Reductase | Proton + Nicotinamide Adenine Dinucleotide Phosphate - Reduced + L-Xylulose <-> Nicotinamide Adenine Dinucleotide Phosphate + Xylitol | cytosol | 1.1.1.10 | DCXR | 11882650, 6821187
Xylitol:NADP+ Oxidoreductase | Proton + Nicotinamide Adenine Dinucleotide Phosphate - Reduced + Aldehydo-D-Xylose <-> Nicotinamide Adenine Dinucleotide Phosphate + Xylitol | cytosol | 1.1.1.21 | AKR1B1 or AKR1B10 | -
L-Gulonate 3-Dehydrogenase | Nicotinamide Adenine Dinucleotide + L-Gulonate <-> Proton + Nicotinamide Adenine Dinucleotide - Reduced + 3-Dehydro-L-Gulonate | cytosol | 1.1.1.45 | - | 6821187
Gulonate Dehydrogenase, Endoplasmic Reticulum | Proton + Nicotinamide Adenine Dinucleotide Phosphate - Reduced + D-Glucuronate <-> Nicotinamide Adenine Dinucleotide Phosphate + L-Gulonate | endoplasmic reticulum | 1.1.1.19 | - | 9296457
UDPglucuronate Uridine-Monophosphohydrolase | Water + Uridine-5'-Diphosphate-Glucuronate -> 2 Proton + Uridine-5'-Monophosphate + D-Glucuronate 1-Phosphate | cytosol | - | - | -
Glucuronate 1-Phosphate Phosphatase | Water + D-Glucuronate 1-Phosphate -> Orthophosphate + D-Glucuronate | cytosol | - | - | -
UDPglucuronate Uridine-Diphosphohydrolase | Water + Uridine-5'-Diphosphate-Glucuronate -> Proton + Uridine Diphosphate + D-Glucuronate | cytosol | 2.4.1.17, 3.2.1 | - | 9296457
D-Xylose:NADP+ 1-Oxidoreductase | Nicotinamide Adenine Dinucleotide Phosphate + Aldehydo-D-Xylose -> Proton + Nicotinamide Adenine Dinucleotide Phosphate - Reduced + D-Xylonolactone | cytosol | 1.1.1.179 | DHDH | -